Phenylalanine, tyrosine and tryptophan biosynthesis in an organism or community that the file does not name
Subsystem of bin12.fa_assembly.RAST.mdl (vicru93/Community-scale-metabolic-modelling-in-AD), a genome-scale metabolic model of an organism or community that the file does not name. It holds 4 reactions.
The model file names no subsystems; reactions are grouped by the subsystem or pathway that their identifiers have in BiGG, VMH, KEGG or MetaCyc, so a group may be only a fragment of its pathway.

reaction | equation | compartment | EC | gene rule | PMID
rxn01256_c0: Chorismate pyruvatemutase | Chorismate -> Prephenate | cytosol | 5.4.99.5 | - | -
rxn01000_c0: prephenate hydro-lyase (decarboxylating; phenylpyruvate-forming) | H+ + Prephenate -> Phenylpyruvate + H2O + CO2 | cytosol | 4.2.1.91, 4.2.1.51 | - | -
rxn01270_c0: L-arogenate:2-oxoglutarate aminotransferase | L-Aspartate + Prephenate -> Oxaloacetate + Pretyrosine | cytosol | 2.6.1.57, 2.6.1.78 | - | -
rxn00526_c0: L-arogenate:NADP+ oxidoreductase | Pretyrosine + NADP -> NADPH + CO2 + L-Tyrosine | cytosol | 1.3.1.79, 1.3.1.78 | - | -